One subsystem of 1196189.3 (emmamglass/PATHGENN), a genome-scale metabolic model of Listeria monocytogenes serotype 1/2a str. 10-1046: 7 reactions and 16 genes.
The model file names no subsystems; reactions are grouped by the subsystem or pathway that their identifiers have in BiGG, VMH, KEGG or MetaCyc, so a group may be only a fragment of its pathway.
Gene identifiers with a prefix, such as lmo:lmo1055, appear to be sequence matches in KEGG and can belong to other species.

- Glycine + NAD + Tetrahydrofolate ⇌ 5-10-Methylenetetrahydrofolate + NADH + CO2 + NH3 in the cytosol. Aminomethyltransferase (EC 1.4.4.2, 1.8.1.4, 2.1.2.10), encoded by lmo:lmo1055 or lmn:LM5578_1488 or lmo:lmo2425 or lmn:LM5578_1511 or lmt:LMRG_00798 or lmo:lmo1350.
- 2-Phosphoglycolate + H2O → Glycolate + Phosphate in the cytosol. Phosphoglycolate Phosphatase, Glyoxysomal (EC 3.1.3.18), encoded by lwi:UE46_00685 or lsi:HN6_01249.
- NAD + Glycolate ⇌ Glyoxalate + NADH + H+ in the cytosol. Glycolate dehydrogenase (NAD) (EC 1.1.1.26, 1.1.1.29, 1.1.99.14), encoded by kro:BVG79_p1000110 or lmn:LM5578_2936.
- 4-Hydroxy-2-oxoglutarate ⇌ Pyruvate + Glyoxalate in the cytosol. 2-Keto-4-Hydroxyglutaric Aldolase (EC 4.1.3.16, 4.1.3.42), encoded by lmr:LMR479A_2079.
- 2 H2O2 → 2 H2O + O2 in the cytosol. CAT (EC 1.11.1.21, 1.11.1.6), encoded by rsa:RSal33209_0845 or lmn:LM5578_0074.
- Hydroxypyruvate ⇌ Tartronate semialdehyde in the cytosol. Hydroxypyruvate Aldose-Ketose-Isomerase (EC 5.3.1.22), encoded by cohn:KCTCHS21_10200.
- NAD + Formate → NADH + CO2 in the cytosol. Nad+ Oxidoreductase (EC 1.17.1.9, 1.2.1.2), encoded by lmn:LM5578_2783 or mff:MFFC18_30690.

Genes: lmo:lmo1055, lmn:LM5578_1488, lmo:lmo2425, lmn:LM5578_1511, lmt:LMRG_00798, lmo:lmo1350, lwi:UE46_00685, lsi:HN6_01249, rsa:RSal33209_0845, lmn:LM5578_0074, kro:BVG79_p1000110, lmn:LM5578_2936, lmr:LMR479A_2079, cohn:KCTCHS21_10200, lmn:LM5578_2783, mff:MFFC18_30690

Subsystem: Glyoxylate and dicarboxylate metabolism